Pathway: Pentose and glucuronate interconversions - Treponema pallidum subsp. pallidum Sea 81-4
KEGG pathway tpas00040
Organism: Treponema pallidum subsp. pallidum Sea 81-4 (Prokaryotes > Bacteria > Spirochaetota > Treponema)
Genes are placed on KEGG's reference pathway by orthology. The organism may not use every step.
Only part of this genome's gene assignments is listed here.
Class: Metabolism > Carbohydrate metabolism

## Reactions
- D-Ribulose 5-phosphate <=> D-Xylulose 5-phosphate (R01529, EC 5.1.3.1). Catalysed by ribulose-phosphate 3-epimerase: TPSea814_000945.
